Beta-Alanine metabolism in Homo sapiens
Subsystem of ASYN (opencobra/COBRA.papers), a genome-scale metabolic model of Homo sapiens. It holds 5 reactions and 8 genes.

reaction | equation | compartment | EC | gene rule | PMID
3-Aminopropanoate:2-Oxoglutarate Aminotransferase, Mitochondrial | 2-Oxoglutarate + Beta-Alanine ⇌ L-Glutamate + 3-Oxopropanoate | mitochondrion | 2.6.19.4 | ABAT or ABAT | 15304357
Aminobutyraldehyde Dehydrogenase | H2O + NAD+ + 4-Aminobutanal → 2 H+ + NADH + 4-Aminobutanoate | cytosol | 1.2.1.19 | ALDH9A1 | 8786138
Non-Specific Polyamine Oxidase | H2O + Oxygen + Spermine → Beta-Aminopropion Aldehyde + Hydrogen Peroxide + Spermidine | cytosol | 1.5.3.17 | - | -
Beta-Aminopropion Aldehyde:NAD+ Oxidoreductase | H2O + Beta-Aminopropion Aldehyde + NAD+ → 2 H+ + NADH + Beta-Alanine | cytosol | 1.2.1.36 | ALDH1A2 or ALDH7A1 or ALDH1A1 or ALDH3A2 or ALDH1A2 or ALDH9A1 or ALDH1A2 | 12586697
Aldehyde Dehydrogenase (NAD+) | H2O + Beta-Aminopropion Aldehyde + NADP+ → 2 H+ + NADPH + Beta-Alanine | cytosol | 1.2.1.3 | ALDH3A2 or ALDH2 or ALDH1B1 or ALDH9A1 or ALDH7A1 | -

Genes: ABAT, ALDH1A2, ALDH7A1, ALDH1A1, ALDH3A2, ALDH9A1, ALDH2, ALDH1B1